Polyphosphate metabolism in Scheffersomyces stipitis
Subsystem of all_models_refined (auz107/DS_Lab), a genome-scale metabolic model of Scheffersomyces stipitis. It holds 7 reactions and 6 genes.

1. Glycerone phosphate phosphohydrolase (r711)
   H2O_H2O + Glycerone phosphate_C3H7O6P → Orthophosphate_H3PO4 + Glycerone_C3H6O3
   Genes: PICST_43722 or PICST_82654

2. ATP:polyphosphate phosphotransferase (r603)
   5.4 ATP_C10H16N5O13P3 + 5.4 Orthophosphate_H3PO4 ⇌ 5.4 ADP_C10H15N5O10P2 + Polyphosphate530
   Genes: PICST_47340 or PICST_33877 or PICST_83565 or PICST_33877 or PICST_83565

3. ATP:polyphosphate phosphotransferase (r604)
   24.5 ATP_C10H16N5O13P3 + 24.5 Orthophosphate_H3PO4 ⇌ 24.5 ADP_C10H15N5O10P2 + Polyphosphate2400
   Genes: PICST_47340 or PICST_33877 or PICST_83565 or PICST_33877 or PICST_83565

4. ATP:polyphosphate phosphotransferase (r605)
   66.3 ATP_C10H16N5O13P3 + 66.3 Orthophosphate_H3PO4 ⇌ 66.3 ADP_C10H15N5O10P2 + Polyphosphate6500
   Genes: PICST_47340 or PICST_33877 or PICST_83565 or PICST_33877 or PICST_83565

5. ATP:polyphosphate phosphotransferase (r606)
   313 ATP_C10H16N5O13P3 + 313 Orthophosphate_H3PO4 ⇌ 313 ADP_C10H15N5O10P2 + Polyphosphate30700
   Genes: PICST_47340 or PICST_33877 or PICST_83565 or PICST_33877 or PICST_83565

6. diphosphate phosphohydrolase (r826)
   H2O_H2O + Diphosphate_P2H4O7 → 2 Orthophosphate_H3PO4 + H+_H
   Genes: PICST_83097

7. Polyphosphate polyphosphohydrolase (r827)
   409.2 H2O_H2O + Polyphosphate → 409.2 Orthophosphate_H3PO4
   Genes: PICST_47340